One subsystem of CC (cumbof/muODE), a genome-scale metabolic model of an organism or community that the file does not name: 77 reactions and 4 genes.

reaction | equation | compartment | EC | gene rule | PMID
Dodecanoyl-[acyl-carrier protein]:malonyl-CoA C-acyltransferase(decarboxylating, oxoacyl- and enoyl-reducing) | H+ + NADH + (2E)-Dodecenoyl-[acp] -> NAD + Dodecanoyl-ACP | cytosol | 1.3.1.9 | CP102277_1_603 | -
dodecanoyl-[acyl-carrier-protein]:malonyl-[acyl-carrier-protein] C-acyltransferase (decarboxylating) | H+ + Dodecanoyl-ACP + Malonyl-acyl-carrierprotein- -> CO2 + 3-oxotetradecanoyl-acp + ACP | cytosol | 2.3.1.179, 2.3.1.41 | CP102277_1_601 or CP102277_1_605 or CP102277_1_606 | -
(3R)-3-Hydroxytetradecanoyl-[acyl-carrier-protein]:NADP+ oxidoreductase | NADP + HMA <-> H+ + NADPH + 3-oxotetradecanoyl-acp | cytosol | 1.1.1.100 | CP102277_1_605 | -
acetyl-CoA:[acyl-carrier-protein] S-acetyltransferase | Acetyl-CoA + ACP <-> CoA + Acetyl-ACP | cytosol | 2.3.1.180 | CP102277_1_601 or CP102277_1_605 | -
Acyl-[acyl-carrier-protein]:malonyl-[acyl-carrier-protein] C-acyltransferase (decarboxylating) | H+ + Malonyl-acyl-carrierprotein- + Acetyl-ACP -> CO2 + Acetoacetyl-ACP + ACP | cytosol | 2.3.1.179, 2.3.1.41 | CP102277_1_601 or CP102277_1_605 or CP102277_1_606 | -
(3R)-3-Hydroxybutanoyl-[acyl-carrier protein]:NADP+ oxidoreductase | NADP + (R)-3-Hydroxybutanoyl-[acyl-carrier protein] <-> H+ + NADPH + Acetoacetyl-ACP | cytosol | 1.1.1.100 | CP102277_1_605 | -
(3R)-3-Hydroxybutanoyl-[acyl-carrier-protein] hydro-lyase | (R)-3-Hydroxybutanoyl-[acyl-carrier protein] -> H2O + But-2-enoyl-[acyl-carrier protein] | cytosol | 4.2.1.59 | - | -
Butyryl-[acyl-carrier protein]:malonyl-CoA C-acyltransferase(decarboxylating, oxoacyl- and enoyl-reducing) | H+ + NADH + But-2-enoyl-[acyl-carrier protein] -> NAD + Butyryl-ACP | cytosol | 1.3.1.9 | CP102277_1_603 | -
butyryl-[acyl-carrier protein]:malonyl-[acyl-carrier-protein] C-acyltransferase (decarboxylating) | H+ + Butyryl-ACP + Malonyl-acyl-carrierprotein- -> CO2 + 3-Oxohexanoyl-[acp] + ACP | cytosol | 2.3.1.179, 2.3.1.41 | CP102277_1_601 or CP102277_1_605 or CP102277_1_606 | -
(3R)-3-Hydroxyhexanoyl-[acyl-carrier-protein]:NADP+ oxidoreductase | NADP + D-3-Hydroxyhexanoyl-[acp] <-> H+ + NADPH + 3-Oxohexanoyl-[acp] | cytosol | 1.1.1.100 | CP102277_1_605 | -
3-hydroxyacyl-[acyl-carrier-protein] dehydratase (n-C4:0) | (R)-3-Hydroxyacyl-[acyl-carrier protein] <-> H2O + But-2-enoyl-[acyl-carrier protein] | cytosol | 4.2.1.59 | - | -
(3R)-3-Hydroxybutanoyl-[acyl-carrier-protein] hydro-lyase | D-3-Hydroxyhexanoyl-[acp] <-> H2O + (2E)-Hexenoyl-[acp] | cytosol | 2.3.1.85, 2.3.1.86 | CP102277_1_605 | -
Hexanoyl-[acyl-carrier protein]:malonyl-CoA C-acyltransferase(decarboxylating, oxoacyl- and enoyl-reducing) | H+ + NADH + (2E)-Hexenoyl-[acp] -> NAD + Hexanoyl-ACP | cytosol | 1.3.1.9 | CP102277_1_603 | -
hexanoyl-[acyl-carrier protein]:malonyl-[acyl-carrier-protein] C-acyltransferase (decarboxylating) | H+ + Hexanoyl-ACP + Malonyl-acyl-carrierprotein- -> CO2 + 3-oxooctanoyl-acp + ACP | cytosol | 2.3.1.179, 2.3.1.41 | CP102277_1_601 or CP102277_1_605 or CP102277_1_606 | -
(3R)-3-Hydroxyoctanoyl-[acyl-carrier-protein]:NADP+ oxidoreductase | NADP + (R)-3-Hydroxyoctanoyl-[acyl-carrier protein] <-> H+ + NADPH + 3-oxooctanoyl-acp | cytosol | 1.1.1.100 | CP102277_1_605 | -
(3R)-3-Hydroxypalmitoyl-[acyl-carrier-protein] hydro-lyase | R-3-hydroxypalmitoyl-acyl-carrierprotein- <-> H2O + (2E)-Hexadecenoyl-[acp] | cytosol | 2.3.1.85, 2.3.1.86 | CP102277_1_605 | -
Hexadecanoyl-[acyl-carrier protein]:malonyl-CoA C-acyltransferase(decarboxylating, oxoacyl- and enoyl-reducing) | H+ + NADH + (2E)-Hexadecenoyl-[acp] -> NAD + hexadecanoyl-acp | cytosol | 1.3.1.9 | CP102277_1_603 | -
trans hexadecenoyl-[acp] reductase | H+ + NADH + (2E)-Hexadecenoyl-[acp] -> NAD + Palmitoyl-ACP | cytosol | 1.3.1.9 | CP102277_1_603 | -
3-oxoacyl-[acyl-carrier-protein] synthase (n-C18:0) | H+ + Malonyl-acyl-carrierprotein- + Palmitoyl-ACP -> CO2 + ACP + 3-Oxooctadecanoyl-[acyl-carrier protein] | cytosol | 2.3.1.179, 2.3.1.41 | CP102277_1_606 | -
3-oxoacyl-[acyl-carrier-protein] reductase (n-C18:0) | H+ + NADPH + 3-Oxooctadecanoyl-[acyl-carrier protein] <-> NADP + R-3-Hydroxyoctadecanoyl-acyl-carrierprotein- | cytosol | 1.1.1.100 | CP102277_1_605 | -
3-hydroxyacyl-[acyl-carrier-protein] dehydratase (n-C18:0) | R-3-Hydroxyoctadecanoyl-acyl-carrierprotein- -> H2O + trans-octadec-2-enoyl-[acyl-carrier protein] | cytosol | 4.2.1.59 | - | -
(3R)-3-Hydroxybutanoyl-[acyl-carrier-protein] hydro-lyase | (R)-3-Hydroxyoctanoyl-[acyl-carrier protein] -> H2O + (2E)-Octenoyl-[acp] | cytosol | 2.3.1.85, 2.3.1.86 | CP102277_1_605 | -
Octanoyl-[acyl-carrier protein]:malonyl-CoA C-acyltransferase(decarboxylating, oxoacyl- and enoyl-reducing) | H+ + NADH + (2E)-Octenoyl-[acp] -> NAD + Octanoyl-ACP | cytosol | 1.3.1.9 | CP102277_1_603 | -
Octanoyl-[acyl-carrier protein]:malonyl-[acyl-carrier-protein] C-acyltransferase (decarboxylating) | H+ + Octanoyl-ACP + Malonyl-acyl-carrierprotein- -> CO2 + 3-oxodecanoyl-acp + ACP | cytosol | 2.3.1.179, 2.3.1.41 | CP102277_1_601 or CP102277_1_605 or CP102277_1_606 | -
(3R)-3-Hydroxydecanoyl-[acyl-carrier-protein]:NADP+ oxidoreductase | H+ + NADPH + 3-oxodecanoyl-acp -> NADP + (R)-3-Hydroxydecanoyl-[acyl-carrier protein] | cytosol | 1.1.1.100 | CP102277_1_605 | -
(3R)-3-Hydroxybutanoyl-[acyl-carrier-protein] hydro-lyase | (R)-3-Hydroxydecanoyl-[acyl-carrier protein] <-> H2O + (2E)-Decenoyl-[acp] | cytosol | 2.3.1.85, 2.3.1.86 | CP102277_1_605 | -
Decanoyl-[acyl-carrier protein]:malonyl-CoA C-acyltransferase(decarboxylating, oxoacyl- and enoyl-reducing) | H+ + NADH + (2E)-Decenoyl-[acp] -> NAD + Decanoyl-ACP | cytosol | 1.3.1.9 | CP102277_1_603 | -
Decanoyl-[acyl-carrier protein]:malonyl-[acyl-carrier-protein] C-acyltransferase (decarboxylating) | H+ + Decanoyl-ACP + Malonyl-acyl-carrierprotein- -> CO2 + 3-oxododecanoyl-acp + ACP | cytosol | 2.3.1.179, 2.3.1.41 | CP102277_1_601 or CP102277_1_605 or CP102277_1_606 | -
(3R)-3-Hydroxydodecanoyl-[acyl-carrier-protein]:NADP+ oxidoreductase | NADP + D-3-Hydroxydodecanoyl-[acp] <-> H+ + NADPH + 3-oxododecanoyl-acp | cytosol | 1.1.1.100 | CP102277_1_605 | -
(3R)-3-Hydroxypalmitoyl-[acyl-carrier-protein] hydro-lyase | HMA <-> H2O + (2E)-Tetradecenoyl-[acp] | cytosol | 2.3.1.85, 2.3.1.86 | CP102277_1_605 | -
Tetradecanoyl-[acyl-carrier protein]:malonyl-CoA C-acyltransferase(decarboxylating, oxoacyl- and enoyl-reducing) | H+ + NADH + (2E)-Tetradecenoyl-[acp] -> NAD + Myristoyl-ACP | cytosol | 1.3.1.9 | CP102277_1_603 | -
Tetradecanoyl-[acyl-carrier protein]:malonyl-[acyl-carrier-protein] C-acyltransferase (decarboxylating) | H+ + Myristoyl-ACP + Malonyl-acyl-carrierprotein- -> CO2 + 3-oxohexadecanoyl-acp + ACP | cytosol | 2.3.1.179, 2.3.1.41 | CP102277_1_601 or CP102277_1_605 or CP102277_1_606 | -
(3R)-3-Hydroxypalmitoyl-[acyl-carrier-protein]:NADP+ oxidoreductase | NADP + R-3-hydroxypalmitoyl-acyl-carrierprotein- <-> H+ + NADPH + 3-oxohexadecanoyl-acp | cytosol | 1.1.1.100 | CP102277_1_605 | -
4-methyl-3-oxo-hexanoyl-ACP:NADP+ oxidoreductase | H+ + NADPH + 4-methyl-3-oxo-hexanoyl-ACP <-> NADP + 4-methyl-3-hydroxy-hexanoyl-ACP | cytosol | 1.1.1.100 | CP102277_1_605 | -
6-methyl-3-oxo-octanoyl-ACP:NADP+ oxidoreductase | H+ + NADPH + 6-methyl-3-oxo-octanoyl-ACP <-> NADP + 6-methyl-3-hydroxy-octanoyl-ACP | cytosol | 1.1.1.100 | CP102277_1_605 | -
8-methyl-3-oxo-decanoyl-ACP:NADP+ oxidoreductase | H+ + NADPH + 8-methyl-3-oxo-decanoyl-ACP <-> NADP + 8-methyl-3-hydroxy-decanoyl-ACP | cytosol | 1.1.1.100 | CP102277_1_605 | -
10-methyl-3-oxo-dodecanoyl-ACP:NADP+ oxidoreductase | H+ + NADPH + 10-methyl-3-oxo-dodecanoyl-ACP <-> NADP + 10-methyl-3-hydroxy-dodecanoyl-ACP | cytosol | 1.1.1.100 | CP102277_1_605 | -
12-methyl-3-oxo-tetra-decanoyl-ACP:NADP+ oxidoreductase | H+ + NADPH + 12-methyl-3-oxo-tetra-decanoyl-ACP <-> NADP + 12-methyl-3-hydroxy-tetra-decanoyl-ACP | cytosol | 1.1.1.100 | CP102277_1_605 | -
14-methyl-3-oxo-hexa-decanoyl-ACP:NADP+ oxidoreductase | H+ + NADPH + 14-methyl-3-oxo-hexa-decanoyl-ACP <-> NADP + 14-methyl-3-hydroxy-hexa-decanoyl-ACP | cytosol | 1.1.1.100 | CP102277_1_605 | -
5-methyl-3-oxo-hexanoyl-ACP:NADP+ oxidoreductase | H+ + NADPH + 5-methyl-3-oxo-hexanoyl-ACP <-> NADP + 5-methyl-3-hydroxy-hexanoyl-ACP | cytosol | 1.1.1.100 | CP102277_1_605 | -
7-methyl-3-oxo-octanoyl-ACP:NADP+ oxidoreductase | H+ + NADPH + 7-methyl-3-oxo-octanoyl-ACP <-> NADP + 7-methyl-3-hydroxy-octanoyl-ACP | cytosol | 1.1.1.100 | CP102277_1_605 | -
9-methyl-3-oxo-decanoyl-ACP:NADP+ oxidoreductase | H+ + NADPH + 9-methyl-3-oxo-decanoyl-ACP <-> NADP + 9-methyl-3-hydroxy-decanoyl-ACP | cytosol | 1.1.1.100 | CP102277_1_605 | -
11-methyl-3-oxo-dodecanoyl-ACP:NADP+ oxidoreductase | H+ + NADPH + 11-methyl-3-oxo-dodecanoyl-ACP <-> NADP + 11-methyl-3-hydroxy-dodecanoyl-ACP | cytosol | 1.1.1.100 | CP102277_1_605 | -
13-methyl-3-oxo-tetra-decanoyl-ACP:NADP+ oxidoreductase | H+ + NADPH + 13-methyl-3-oxo-tetra-decanoyl-ACP <-> NADP + 13-methyl-3-hydroxy-tetra-decanoyl-ACP | cytosol | 1.1.1.100 | CP102277_1_605 | -
15-methyl-3-oxo-hexa-decanoyl-ACP:NADP+ oxidoreductase | H+ + NADPH + 15-methyl-3-oxo-hexa-decanoyl-ACP <-> NADP + 15-methyl-3-hydroxy-hexa-decanoyl-ACP | cytosol | 1.1.1.100 | CP102277_1_605 | -
4-methyl-3-oxo-pentanoyl-ACP:NADP+ oxidoreductase | H+ + NADPH + 4-methyl-3-oxo-pentanoyl-ACP <-> NADP + 4-methyl-3-hydroxy-pentanoyl-ACP | cytosol | 1.1.1.100 | CP102277_1_605 | -
6-methyl-3-oxo-heptanoyl-ACP:NADP+ oxidoreductase | H+ + NADPH + 6-methyl-3-oxo-heptanoyl-ACP <-> NADP + 6-methyl-3-hydroxy-heptanoyl-ACP | cytosol | 1.1.1.100 | CP102277_1_605 | -
8-methyl-3-oxo-nonanoyl-ACP:NADP+ oxidoreductase | H+ + NADPH + 8-methyl-3-oxo-nonanoyl-ACP <-> NADP + 8-methyl-3-hydroxy-nonanoyl-ACP | cytosol | 1.1.1.100 | CP102277_1_605 | -
10-methyl-3-oxo-undecanoyl-ACP:NADP+ oxidoreductase | H+ + NADPH + 10-methyl-3-oxo-undecanoyl-ACP <-> NADP + 10-methyl-3-hydroxy-undecanoyl-ACP | cytosol | 1.1.1.100 | CP102277_1_605 | -
12-methyl-3-oxo-tridecanoyl-ACP:NADP+ oxidoreductase | H+ + NADPH + 12-methyl-3-oxo-tridecanoyl-ACP <-> NADP + 12-methyl-3-hydroxy-tridecanoyl-ACP | cytosol | 1.1.1.100 | CP102277_1_605 | -
14-methyl-3-oxo-pentadecanoyl-ACP:NADP+ oxidoreductase | H+ + NADPH + 14-methyl-3-oxo-pentadecanoyl-ACP <-> NADP + 14-methyl-3-hydroxy-pentadecanoyl-ACP | cytosol | 1.1.1.100 | CP102277_1_605 | -
3-Hydroxyoctodecanoyl-ACP:NADP+ oxidoreductase | H+ + NADPH + 3-Oxooctodecanoyl-ACP <-> NADP + 3-Hydroxyoctodecanoyl-ACP | cytosol | 1.1.1.100 | CP102277_1_605 | -
acyl-[acyl-carrier-protein]:NAD+ oxidoreductase | H+ + NADH + trans-2,3-Dehydroacyl-[acyl-carrier protein] -> NAD + Acyl-[acyl-carrier protein] | cytosol | 1.3.1.9 | CP102277_1_603 | -
(3R)-3-Hydroxypalmitoyl-[acyl-carrier protein] hydro-lyase | R-3-hydroxypalmitoyl-acyl-carrierprotein- <-> H2O + 2-Hexadecenoyl-[acyl-carrier protein] | cytosol | 4.2.1.59 | - | -
rxn07579 | H+ + NADH + (2E)-Octadecenoyl-[acp] -> NAD + Stearoyl-[acyl-carrier protein] | cytosol | 1.3.1.9 | CP102277_1_603 | -
3-oxoacyl-[acyl-carrier-protein] synthase (n-C12:1) | H+ + Malonyl-acyl-carrierprotein- + cis-dec-3-enoyl-[acyl-carrier protein] -> CO2 + ACP + 3-oxo-cis-dodec-5-enoyl-[acyl-carrier protein] | cytosol | 2.3.1.179, 2.3.1.41 | CP102277_1_606 | -
3-oxoacyl-[acyl-carrier-protein] reductase (n-C12:1) | H+ + NADPH + 3-oxo-cis-dodec-5-enoyl-[acyl-carrier protein] <-> NADP + (R)-3-hydroxy-cis-dodec-5-enoyl-[acyl-carrier protein] | cytosol | 1.1.1.100 | CP102277_1_605 | -
3-hydroxyacyl-[acyl-carrier-protein] dehydratase (n-C12:1) | (R)-3-hydroxy-cis-dodec-5-enoyl-[acyl-carrier protein] -> H2O + trans-3-cis-5-dodecenoyl-[acyl-carrier protein] | cytosol | 4.2.1.59 | - | -
enoyl-[acyl-carrier-protein] reductase (NADH) (n-C12:1) | H+ + NADH + trans-3-cis-5-dodecenoyl-[acyl-carrier protein] <-> NAD + cis-dodec-5-enoyl-[acyl-carrier protein] | cytosol | 1.3.1.9 | CP102277_1_603 | -
3-oxoacyl-[acyl-carrier-protein] synthase (n-C14:1) | H+ + Malonyl-acyl-carrierprotein- + cis-dodec-5-enoyl-[acyl-carrier protein] -> CO2 + ACP + 3-oxo-cis-myristol-7-eoyl-[acyl-carrier protein] | cytosol | 2.3.1.179, 2.3.1.41 | CP102277_1_606 | -
3-oxoacyl-[acyl-carrier-protein] reductase (n-C14:1) | H+ + NADPH + 3-oxo-cis-myristol-7-eoyl-[acyl-carrier protein] <-> NADP + (R)-3-hydroxy-cis-myristol-7-eoyl-[acyl-carrier protein] | cytosol | 1.1.1.100 | CP102277_1_605 | -
3-hydroxyacyl-[acyl-carrier-protein] dehydratase (n-C14:1) | (R)-3-hydroxy-cis-myristol-7-eoyl-[acyl-carrier protein] -> H2O + trans-3-cis-7-myristoleoyl-[acyl-carrier protein] | cytosol | 4.2.1.59 | - | -
enoyl-[acyl-carrier-protein] reductase (NADH) (n-C14:1) | H+ + NADH + trans-3-cis-7-myristoleoyl-[acyl-carrier protein] <-> NAD + Tetradecenoyl-ACP | cytosol | 1.3.1.9 | CP102277_1_603 | -
3-oxoacyl-[acyl-carrier-protein] synthase (n-C16:1) | H+ + Malonyl-acyl-carrierprotein- + Tetradecenoyl-ACP -> CO2 + ACP + 3-oxo-cis-palm-9-eoyl-[acyl-carrier protein] | cytosol | 2.3.1.179, 2.3.1.41 | CP102277_1_606 | -
3-oxoacyl-[acyl-carrier-protein] reductase (n-C16:1) | H+ + NADPH + 3-oxo-cis-palm-9-eoyl-[acyl-carrier protein] <-> NADP + (R)-3-hydroxy-cis-palm-9-eoyl-[acyl-carrier protein] | cytosol | 1.1.1.100 | CP102277_1_605 | -
3-hydroxyacyl-[acyl-carrier-protein] dehydratase (n-C16:1) | (R)-3-hydroxy-cis-palm-9-eoyl-[acyl-carrier protein] -> H2O + trans-3-cis-9-palmitoleoyl-[acyl-carrier protein] | cytosol | 4.2.1.59 | - | -
enoyl-[acyl-carrier-protein] reductase (NADH) (n-C16:1) | H+ + NADH + trans-3-cis-9-palmitoleoyl-[acyl-carrier protein] <-> NAD + Hexadecenoyl-ACP | cytosol | 1.3.1.9 | CP102277_1_603 | -
3-oxoacyl-[acyl-carrier-protein] synthase (n-C18:1) | H+ + Malonyl-acyl-carrierprotein- + Hexadecenoyl-ACP -> CO2 + ACP + 3-oxo-cis-vacc-11-enoyl-[acyl-carrier protein] | cytosol | 2.3.1.179, 2.3.1.41 | CP102277_1_606 | -
3-oxoacyl-[acyl-carrier-protein] reductase (n-C18:1) | H+ + NADPH + 3-oxo-cis-vacc-11-enoyl-[acyl-carrier protein] <-> NADP + (R)-3-hydroxy-cis-vacc-11-enoyl-[acyl-carrier protein] | cytosol | 1.1.1.100 | CP102277_1_605 | -
3-hydroxyacyl-[acyl-carrier-protein] dehydratase (n-C18:1) | (R)-3-hydroxy-cis-vacc-11-enoyl-[acyl-carrier protein] -> H2O + trans-3-cis-11-vacceoyl-[acyl-carrier protein] | cytosol | 4.2.1.59 | - | -
enoyl-[acyl-carrier-protein] reductase (NADH) (n-C18:1) | H+ + NADH + trans-3-cis-11-vacceoyl-[acyl-carrier protein] <-> NAD + Octadecenoyl-ACP | cytosol | 1.3.1.9 | CP102277_1_603 | -
beta-ketoacyl-ACP synthase (2) | H+ + Acetyl-CoA + Malonyl-acyl-carrierprotein- -> CO2 + CoA + Acetoacetyl-ACP | cytosol | 2.3.1.180 | CP102277_1_601 | -
b-ketoacyl synthetase (Iso-C14:0) | 12 H+ + 8 NADPH + 4 Malonyl-acyl-carrierprotein- + Iso-C6:0 ACP -> 4 H2O + 4 CO2 + 8 NADP + 4 ACP + Iso-C14:0 ACP | cytosol | 2.3.1.179, 2.3.1.41 | CP102277_1_606 | -
b-ketoacyl synthetase (Iso-C15:0) | 12 H+ + 8 NADPH + 4 Malonyl-acyl-carrierprotein- + Iso-C7:0 ACP -> 4 H2O + 4 CO2 + 8 NADP + 4 ACP + iso-C15:0 ACP | cytosol | 2.3.1.179, 2.3.1.41 | CP102277_1_606 | -
b-ketoacyl synthetase (C15:0) | 15 H+ + 10 NADPH + 5 Malonyl-acyl-carrierprotein- + Fatty Acid (n-C5:0 ACP) -> 5 H2O + 5 CO2 + 10 NADP + 5 ACP + pentadecanoyl-ACP (n-C15:0ACP) | cytosol | 2.3.1.179, 2.3.1.41 | CP102277_1_606 | -
b-ketoacyl synthetase (Iso-C16:0) | 15 H+ + 10 NADPH + 5 Malonyl-acyl-carrierprotein- + Iso-C6:0 ACP -> 5 H2O + 5 CO2 + 10 NADP + 5 ACP + Iso-C16:0 ACP | cytosol | 2.3.1.179, 2.3.1.41 | CP102277_1_606 | -
b-ketoacyl synthetase (C17:0) | 18 H+ + 12 NADPH + 6 Malonyl-acyl-carrierprotein- + Fatty Acid (n-C5:0 ACP) -> 6 H2O + 6 CO2 + 12 NADP + 6 ACP + heptadecanoyl-ACP (n-C17:0ACP) | cytosol | 2.3.1.179, 2.3.1.41 | CP102277_1_606 | -

Subsystem: streptorubin B biosynthesis